One subsystem of PlantCoreMetabolism v2.0.0 (cropsinsilico/tissue-specific-FBA-models), a genome-scale metabolic model of an organism or community that the file does not name: 24 reactions.

1. Phenylalanine Ammonia Lyase, EC 4.3.1.24
   L-Phenylalanine <-> NH3 + CPD-674  (cytoplasm)

2. TRANS-CINNAMATE-4-MONOOXYGENASE-RXN, EC 1.14.13.11
   NADPH + H+ + CPD-674 + OXYGEN-MOLECULE -> COUMARATE + NADP + H2O  (cytoplasm)

3. RXN-8871, EC 3.7.1.-
   COUMARATE + H2O -> Acetate + 0.66 4-HYDROXYBENZALDEHYDE + 0.66 H+ + 0.34 4-HYDROXYBENZALDEHYDE  (cytoplasm)

4. RXN-8872, EC 1.14.14.1
   NADPH + 0.42 H+ + OXYGEN-MOLECULE + 4-HYDROXYBENZALDEHYDE -> 0.58 CPD-7616 + NADP + 0.42 CPD-7616 + H2O  (cytoplasm)

5. RXN-8873, EC 2.1.1.-
   0.42 CPD-7616 + S-ADENOSYLMETHIONINE + 0.2 H+ + 0.58 CPD-7616 -> ADENOSYL-HOMO-CYS + 0.38 VANILLIN + 0.62 VANILLIN  (cytoplasm)

6. VANILLIN_pc
   0.39 VANILLIN [cytoplasm] + 0.23 H+ [plastid] + 0.61 VANILLIN [cytoplasm] <-> 0.62 VANILLIN [cytoplasm] + 0.38 VANILLIN [cytoplasm]

7. HYPO Vanillicacid biosynthesis
   0.62 VANILLIN + 0.38 VANILLIN + NAD + H2O -> 1.62 H+ + NADH + Vanillic acid  (cytoplasm)

8. 4-COUMARATE--COA-LIGASE-RXN, EC 6.2.1.12
   CO-A + 0.35 aATP + COUMARATE + 0.65 ATP -> P-COUMAROYL-COA + AMP + 0.35 aPPI + 0.65 PPi  (cytoplasm)

9. 2.3.1.133-RXN
   P-COUMAROYL-COA + SHIKIMATE -> CO-A + CPD-412  (cytoplasm)

10. RXN-2621, EC 2.3.1.-
   CO-A + CAFFEOYLSHIKIMATE -> SHIKIMATE + CAFFEOYL-COA  (cytoplasm)

11. 6.2.1.34-RXN
   0.65 ATP + CO-A + 0.35 aATP + FERULIC-ACID -> AMP + 0.65 PPi + 0.35 aPPI + FERULOYL-COA  (cytoplasm)

12. ACETOVANILLONE SYNTHASE
   2 H2O + NAD + FERULOYL-COA -> CO-A + CARBON-DIOXIDE + NADH + 0.17 ACETOVANILLONE + 1.17 H+ + 0.83 ACETOVANILLONE  (cytoplasm)

13. Acetovanillone 5-Hydroxylase, EC 1.14.-.-
   NADPH + 0.83 ACETOVANILLONE + 1.05 H+ + OXYGEN-MOLECULE + 0.17 ACETOVANILLONE -> 0.88 5-HYDROXY-ACETOVANILLONE + H2O + NADP + 0.12 5-HYDROXY-ACETOVANILLONE  (cytoplasm)

14. Acetosyringone biosynthesis, EC 2.1.1.-
   0.12 5-HYDROXY-ACETOVANILLONE + 0.88 5-HYDROXY-ACETOVANILLONE + S-ADENOSYLMETHIONINE -> ADENOSYL-HOMO-CYS + 0.32 H+ + 0.44 ACETOSYRINGONE + 0.56 ACETOSYRINGONE  (cytoplasm)

15. RXN-2581, EC 1.14.13.36
   NADPH + H+ + OXYGEN-MOLECULE + CPD-412 -> H2O + CAFFEOYLSHIKIMATE + NADP  (cytoplasm)

16. RXN-1103, EC 1.14.13.-
   COUMARATE + OXYGEN-MOLECULE + H+ + NADPH -> H2O + CPD-676 + NADP  (cytoplasm)

17. RXN-1104, EC 2.1.1.68
   CPD-676 + S-ADENOSYLMETHIONINE -> ADENOSYL-HOMO-CYS + FERULIC-ACID  (cytoplasm)

18. FERULIC_ACID_pc
   FERULIC-ACID (FERULIC_ACID_p) <-> FERULIC-ACID (FERULIC_ACID_c)  (cytoplasm)

19. RXN-1121
   FERULIC-ACID + H+ + OXYGEN-MOLECULE + NADPH -> H2O + 5-HYDROXY-FERULIC-ACID + NADP  (cytoplasm)

20. RXN-3422, EC 2.1.1.68
   S-ADENOSYLMETHIONINE + 5-HYDROXY-FERULIC-ACID -> ADENOSYL-HOMO-CYS + SINAPATE  (cytoplasm)

21. HYPO Syringaldehyde biosynthesis
   H2O + SINAPATE -> 0.31 SYRINGALDEHYDE + Acetate + 0.69 H+ + 0.69 SYRINGALDEHYDE  (cytoplasm)

22. HYPO Syringicacid biosynthesis
   0.69 SYRINGALDEHYDE + H2O + 0.31 SYRINGALDEHYDE + NAD -> NADH + Syringic acid + 1.31 H+  (cytoplasm)

23. RXN-1104
   FERULIC-ACID [cytoplasm] + H2O [plastid] -> 0.61 H+ [plastid] + 0.39 VANILLIN [cytoplasm] + 0.61 VANILLIN [cytoplasm] + Acetate [plastid]

24. 6.2.1.34-RXN
   0.1 aATP [plastid] + FERULIC-ACID [cytoplasm] + 0.9 ATP [plastid] + CO-A [plastid] -> AMP [plastid] + FERULOYL-COA [cytoplasm] + 0.55 H+ [plastid] + 0.55 PPi [plastid] + 0.45 bPPI [plastid]

Subsystem: biosynthesisofphenolics